NP_bin_45_pep (JianfengLiu1/Biohydrogen_GEMs_iMeta): Tyrosine, Tryptophan, and Phenylalanine Metabolism
Organism: an organism or community that the file does not name
19 reactions and 15 genes.
The model file names no subsystems; reactions are grouped by the subsystem or pathway that their identifiers have in BiGG, VMH, KEGG or MetaCyc, so a group may be only a fragment of its pathway.

1. Anthranilate phosphoribosyltransferase (ANPRT), EC 2.4.2.18
   Anthranilate + 5-Phospho-alpha-D-ribose 1-diphosphate → Diphosphate + N-(5-Phospho-D-ribosyl)anthranilate  (cytosol)
   Genes: NP_bin_45_GM000806
   Rhea 11768, 11769; KEGG R01073; MetaNetX MNXR95842

2. Phosphoribosylanthranilate isomerase (irreversible) (PRAIi), EC 5.3.1.24
   N-(5-Phospho-D-ribosyl)anthranilate → 1-(2-Carboxyphenylamino)-1-deoxy-D-ribulose 5-phosphate  (cytosol)
   Genes: NP_bin_45_GM000942
   Rhea 21540, 21541; KEGG R03509; MetaNetX MNXR103156

3. Indole-3-glycerol-phosphate synthase (IGPS), EC 4.1.1.48
   1-(2-Carboxyphenylamino)-1-deoxy-D-ribulose 5-phosphate + H+ → C'-(3-Indolyl)-glycerol 3-phosphate + CO2 + H2O  (cytosol)
   Genes: NP_bin_45_GM001202
   Rhea 23476, 23477; KEGG R03508; MetaNetX MNXR100814

4. Tryptophan synthase (indoleglycerol phosphate) (TRPS1), EC 4.2.1.20
   C'-(3-Indolyl)-glycerol 3-phosphate + L-Serine → Glyceraldehyde 3-phosphate + H2O + L-Tryptophan  (cytosol)
   Genes: NP_bin_45_GM002125 or (NP_bin_45_GM001200 and NP_bin_45_GM001201)
   Rhea 10532, 10533; KEGG R02722; MetaNetX MNXR104343

5. Tryptophan synthase (indoleglycerol phosphate) (TRPS3), EC 4.1.2.8, 4.2.1.20
   C'-(3-Indolyl)-glycerol 3-phosphate → Glyceraldehyde 3-phosphate + Indole  (cytosol)
   Genes: NP_bin_45_GM001200 and NP_bin_45_GM001201
   Rhea 14081, 14082; KEGG R02340; MetaNetX MNXR99889

6. Tryptophan synthase (indole) (TRPS2), EC 4.2.1.122, 4.2.1.20
   Indole + L-Serine → H2O + L-Tryptophan  (cytosol)
   Genes: NP_bin_45_GM002125 or (NP_bin_45_GM001200 and NP_bin_45_GM001201)
   Rhea 26434, 26435; KEGG R00674; MetaNetX MNXR104946

7. 3-deoxy-D-arabino-heptulosonate 7-phosphate synthetase (DDPA), EC 2.5.1.54
   D-Erythrose 4-phosphate + H2O + Phosphoenolpyruvate → 2-Dehydro-3-deoxy-D-arabino-heptonate 7-phosphate + Phosphate  (cytosol)
   Genes: NP_bin_45_GM001982
   Rhea 14717, 14718; KEGG R01826; MetaNetX MNXR97218

8. 3-dehydroquinate synthase (DHQS), EC 4.2.3.4
   2-Dehydro-3-deoxy-D-arabino-heptonate 7-phosphate → 3-Dehydroquinate + Phosphate  (cytosol)
   Genes: NP_bin_45_GM001584
   Rhea 21968, 21969; KEGG R03083; MetaNetX MNXR97447

9. 3-dehydroquinate dehydratase, irreversible (DHQTi), EC 4.2.1.10
   3-Dehydroquinate → 3-Dehydroshikimate + H2O  (cytosol)
   Genes: NP_bin_45_GM000646 or NP_bin_45_GM001585
   Rhea 21096, 21097; KEGG R03084; MetaNetX MNXR97449

10. Shikimate dehydrogenase (SHK3Dr), EC 1.1.1.25, 1.1.1.282
   3-Dehydroshikimate + H+ + NADPH ⇌ NADP+ + Shikimate  (cytosol)
   Genes: NP_bin_45_GM001746
   Rhea 17737, 17738; KEGG R02413; MetaNetX MNXR104378

11. Shikimate kinase (SHKK), EC 2.7.1.71
   ATP + Shikimate → ADP + H+ + Shikimate 5-phosphate  (cytosol)
   Rhea 13121, 13122; KEGG R02412; MetaNetX MNXR104379

12. 3-phosphoshikimate 1-carboxyvinyltransferase (PSCVT), EC 2.5.1.19
   Phosphoenolpyruvate + Shikimate 5-phosphate ⇌ 5-O-(1-Carboxyvinyl)-3-phosphoshikimate + Phosphate  (cytosol)
   Genes: NP_bin_45_GM001425
   Rhea 21256, 21257; KEGG R03460; MetaNetX MNXR103226

13. Chorismate synthase (CHORS), EC 4.2.3.5
   5-O-(1-Carboxyvinyl)-3-phosphoshikimate → Chorismate + Phosphate  (cytosol)
   Genes: NP_bin_45_GM000580
   Rhea 21020, 21021; KEGG R01714; MetaNetX MNXR96709

14. Chorismate mutase (CHORM), EC 5.4.99.5
   Chorismate → Prephenate  (cytosol)
   Rhea http://identifiers.org/rhea/13897,http://identifiers.org/rhea/13898,http://identifiers.org/rhea/13899,http://identifiers.org/rhea/13900

15. Prephenate dehydratase (PPNDH), EC 4.2.1.51, 4.2.1.91
   H+ + Prephenate → CO2 + H2O + Phenylpyruvate  (cytosol)
   Rhea http://identifiers.org/rhea/21648,http://identifiers.org/rhea/21649,http://identifiers.org/rhea/21650,http://identifiers.org/rhea/21651

16. Phenylalanine transaminase (PHETA1), EC 2.6.1.1, 2.6.1.5, 2.6.1.57, 2.6.1.9
   2-Oxoglutarate + L-Phenylalanine ⇌ L-Glutamate + Phenylpyruvate  (cytosol)
   Genes: NP_bin_45_GM001522 or NP_bin_45_GM001555
   Rhea 25152, 25153; KEGG R00694; MetaNetX MNXR126234

17. Tyrosine transaminase (TYRTA), EC 2.6.1.1, 2.6.1.5, 2.6.1.57, 2.6.1.9
   2-Oxoglutarate + L-Tyrosine ⇌ 3-(4-Hydroxyphenyl)pyruvate + L-Glutamate  (cytosol)
   Genes: NP_bin_45_GM001522 or NP_bin_45_GM001555
   Rhea 15093, 15094; KEGG R00734; MetaNetX MNXR105000

18. Tyrosine transaminase  irreversible (TYRTAi), EC 2.6.1.1, 2.6.1.5, 2.6.1.57, 2.6.1.9
   3-(4-Hydroxyphenyl)pyruvate + L-Glutamate → 2-Oxoglutarate + L-Tyrosine  (cytosol)
   Genes: NP_bin_45_GM001555
   Rhea 15093, 15094; KEGG R00734; MetaNetX MNXR105000

19. Prephenate dehydrogenase (PPND), EC 1.3.1.12
   NAD+ + Prephenate → 3-(4-Hydroxyphenyl)pyruvate + CO2 + NADH  (cytosol)
   Rhea http://identifiers.org/rhea/13869,http://identifiers.org/rhea/13870,http://identifiers.org/rhea/13871,http://identifiers.org/rhea/13872